Pyrimidine metabolism - Staphylococcus aureus subsp. aureus FDAARGOS_5
KEGG pathway sauf00240
Organism: Staphylococcus aureus subsp. aureus FDAARGOS_5 (Prokaryotes > Bacteria > Bacilli > Staphylococcus)
Derived from the reference map by orthology, which does not show that the pathway is active here.
Class: Metabolism > Nucleotide metabolism

## Pyrimidine deoxyribonucleotide biosynthesis, UDP => dTTP (module M00938, complete in this genome)
Step 1: UDP => dUDP. dUDP + Thioredoxin disulfide + H2O <=> Thioredoxin + UDP (R02018, EC 1.17.4.1). Catalysed by ribonucleoside-diphosphate reductase alpha chain: X998_0779; ribonucleoside-diphosphate reductase beta chain: nrdF (X998_0780).
Step 2: dUDP <=> dUTP. ATP + dUDP <=> ADP + dUTP (R02331, EC 2.7.4.6). Catalysed by nucleoside-diphosphate kinase: X998_1476.
Step 3: dUTP => dUMP. dUTP + H2O <=> dUMP + Diphosphate (R02100, EC 3.6.1.23). Catalysed by dUTP diphosphatase: X998_0344.
Step 4: dUMP => dTMP. dUMP + 5,10-Methylenetetrahydrofolate <=> Dihydrofolate + dTMP (R02101, EC 2.1.1.45). Catalysed by thymidylate synthase: X998_1435.
Step 5: dTMP => dTDP. ATP + dTMP <=> ADP + dTDP (R02094, EC 2.7.4.9). Catalysed by dTMP kinase: X998_0512.
Step 6: dTDP <=> dTTP. ATP + dTDP <=> ADP + dTTP (R02093, EC 2.7.4.6). Catalysed by nucleoside-diphosphate kinase: X998_1476.

## Pyrimidine ribonucleotide biosynthesis, UMP => UDP/UTP,CDP/CTP (module M00052, complete in this genome)
Step 1: UMP <=> UDP. ATP + UMP <=> ADP + UDP (R00158, EC 2.7.4.22). Catalysed by uridylate kinase: X998_1259.
Step 2: UDP <=> UTP. ATP + UDP <=> ADP + UTP (R00156, EC 2.7.4.6). Catalysed by nucleoside-diphosphate kinase: X998_1476.
Step 3: UTP => CTP. ATP + UTP + Ammonia <=> ADP + Orthophosphate + CTP (R00571, EC 6.3.4.2). Catalysed by CTP synthase: X998_2106. Alternatively: ATP + UTP + L-Glutamine + H2O <=> ADP + Orthophosphate + CTP + L-Glutamate (R00573, EC 6.3.4.2). Catalysed by CTP synthase: X998_2106.
Step 4: CTP <=> CDP. ATP + CDP <=> ADP + CTP (R00570, EC 2.7.4.6). Catalysed by nucleoside-diphosphate kinase: X998_1476.

## Deoxyribonucleotide biosynthesis, ADP/GDP/CDP/UDP => dATP/dGTP/dCTP/dUTP (module M00053, complete in this genome)
Step 1: ADP => dADP. dADP + Thioredoxin disulfide + H2O <=> Thioredoxin + ADP (R02017, EC 1.17.4.1). Catalysed by ribonucleoside-diphosphate reductase alpha chain: X998_0779; ribonucleoside-diphosphate reductase beta chain: nrdF.
Step 2: dADP => dATP. ATP + dADP <=> ADP + dATP (R01137, EC 2.7.4.6). Catalysed by nucleoside-diphosphate kinase: X998_1476.
Step 3: New starting compound: GDP => dGDP. dGDP + Thioredoxin disulfide + H2O <=> GDP + Thioredoxin (R02019, EC 1.17.4.1). Catalysed by ribonucleoside-diphosphate reductase alpha chain: X998_0779; ribonucleoside-diphosphate reductase beta chain: nrdF.
Step 4: dGDP => dGTP. ATP + dGDP <=> ADP + dGTP (R01857, EC 2.7.4.6). Catalysed by nucleoside-diphosphate kinase: X998_1476.
Step 5: New starting compound: CDP => dCDP. dCDP + Thioredoxin disulfide + H2O <=> Thioredoxin + CDP (R02024, EC 1.17.4.1). Catalysed by ribonucleoside-diphosphate reductase alpha chain: X998_0779; ribonucleoside-diphosphate reductase beta chain: nrdF.
Step 6: dCDP <=> dCTP. ATP + dCDP <=> ADP + dCTP (R02326, EC 2.7.4.6). Catalysed by nucleoside-diphosphate kinase: X998_1476.
Step 7: New starting compound: UDP => dUDP. Reaction R02018 (X998_0779, nrdF), as in step 1 of module M00938.
Step 8: dUDP <=> dUTP. Reaction R02331 (X998_1476), as in step 2 of module M00938.

## De novo pyrimidine biosynthesis, glutamine (+ PRPP) => UMP (module M00051, partly present)
Step 1: L-Glutamine => Carbamoyl phosphate. 2 ATP + L-Glutamine + HCO3- + H2O <=> 2 ADP + Orthophosphate + L-Glutamate + Carbamoyl phosphate (R00575, EC 6.3.5.5). Catalysed by carbamoyl-phosphate synthase large subunit: X998_1202; carbamoyl-phosphate synthase small subunit: X998_1201.
Step 2: Carbamoyl phosphate => N-Carbamoyl-L-aspartate. Carbamoyl phosphate + L-Aspartate <=> Orthophosphate + N-Carbamoyl-L-aspartate (R01397, EC 2.1.3.2). Catalysed by aspartate carbamoyltransferase catalytic subunit: X998_1199.
Step 3: N-Carbamoyl-L-aspartate <=> (S)-Dihydroorotate. (S)-Dihydroorotate + H2O <=> N-Carbamoyl-L-aspartate (R01993, EC 3.5.2.3). Catalysed by dihydroorotase: X998_1200.
Step 4: (S)-Dihydroorotate <=> Orotate. (S)-Dihydroorotate + Fumarate <=> Orotate + Succinate (R01867, EC 1.3.98.1). Catalysed by dihydroorotate dehydrogenase (fumarate): X998_2573.
Step 5: Orotate + 5-Phospho-alpha-D-ribose 1-diphosphate <=> Orotidine 5'-phosphate. Orotidine 5'-phosphate + Diphosphate <=> Orotate + 5-Phospho-alpha-D-ribose 1-diphosphate (R01870, EC 2.4.2.10). Catalysed by orotate phosphoribosyltransferase: X998_1204.
Step 6: Orotidine 5'-phosphate => UMP. Orotidine 5'-phosphate <=> UMP + CO2 (R00965, EC 4.1.1.23). Catalysed by orotidine-5'-phosphate decarboxylase: X998_1203.

## Further reactions
* Uracil => UMP. UMP + Diphosphate <=> Uracil + 5-Phospho-alpha-D-ribose 1-diphosphate (R00966, EC 2.4.2.9). Catalysed by uracil phosphoribosyltransferase: X998_2091; pyrimidine operon attenuation protein / uracil phosphoribosyltransferase: X998_1197.
* Uridine => UMP. ATP + Uridine <=> ADP + UMP (R00964, EC 2.7.1.48). Catalysed by uridine kinase: X998_1634.
* Uracil <=> Pseudouridine 5'-phosphate. Uracil + D-Ribose 5-phosphate <=> Pseudouridine 5'-phosphate + H2O (R01055, EC 4.2.1.70). Catalysed by pseudouridylate synthase: X998_0298.
* Uridine => UMP. UTP + Uridine <=> UDP + UMP (R00967). Catalysed by uridine kinase: X998_1634.
* Uridine => UMP. GTP + Uridine <=> GDP + UMP (R00968, EC 2.7.1.48). Catalysed by uridine kinase: X998_1634.
* Uridine => UMP. ITP + Uridine <=> IDP + UMP (R00970). Catalysed by uridine kinase: X998_1634.
* Uridine <=> Uracil. Uridine + Orthophosphate <=> Uracil + alpha-D-Ribose 1-phosphate (R01876, EC 2.4.2.2). Catalysed by pyrimidine-nucleoside phosphorylase: deoA (X998_2115).
* Uridine => UMP. dGTP + Uridine <=> dGDP + UMP (R01880). Catalysed by uridine kinase: X998_1634.
* Uridine => UMP. dTTP + Uridine <=> dTDP + UMP (R02097). Catalysed by uridine kinase: X998_1634.
* Uridine => UMP. dCTP + Uridine <=> dCDP + UMP (R02327). Catalysed by uridine kinase: X998_1634.
* Uridine => UMP. dUTP + Uridine <=> dUDP + UMP (R02332). Catalysed by uridine kinase: X998_1634.
* dUMP => dUDP. ATP + dUMP <=> ADP + dUDP (R02098, EC 2.7.4.9). Catalysed by dTMP kinase: X998_0512.
* Deoxyuridine => dUMP. ATP + Deoxyuridine <=> ADP + dUMP (R02099, EC 2.7.1.21). Catalysed by thymidine kinase: X998_2098.
* Deoxyuridine <=> Uracil. Deoxyuridine + Orthophosphate <=> Uracil + 2-Deoxy-D-ribose 1-phosphate (R02484, EC 2.4.2.2). Catalysed by pyrimidine-nucleoside phosphorylase: deoA.
* Thymidine => dTMP. ATP + Thymidine <=> ADP + dTMP (R01567, EC 2.7.1.21). Catalysed by thymidine kinase: X998_2098.
* Thymidine <=> Thymine + 2-Deoxy-D-ribose 1-phosphate. Thymidine + Orthophosphate <=> Thymine + 2-Deoxy-D-ribose 1-phosphate (R01570, EC 2.4.2.2). Catalysed by pyrimidine-nucleoside phosphorylase: deoA.
* UTP => dUTP. UTP + Formate <=> dUTP + CO2 + H2O (R11635, EC 1.1.98.6). Catalysed by ribonucleoside-triphosphate reductase (formate): X998_2599.
* Cytosine <=> Cytidine. Cytidine + Orthophosphate <=> Cytosine + alpha-D-Ribose 1-phosphate (R02296, EC 2.4.2.2). Catalysed by pyrimidine-nucleoside phosphorylase: deoA.
* Cytidine => CMP. ATP + Cytidine <=> ADP + CMP (R00513, EC 2.7.1.48). Catalysed by uridine kinase: X998_1634.
* Cytidine => CMP. UTP + Cytidine <=> UDP + CMP (R00516). Catalysed by uridine kinase: X998_1634.
* CMP <=> CDP. ATP + CMP <=> ADP + CDP (R00512, EC 2.7.4.25). Catalysed by CMP/dCMP kinase: X998_1485.
* dCMP => dUMP. dCMP + H2O <=> dUMP + Ammonia (R01663, EC 3.5.4.12). Catalysed by dCMP deaminase: X998_1613.
* Deoxycytidine => dCMP. ATP + Deoxycytidine <=> ADP + dCMP (R01666, EC 2.7.1.74). Catalysed by deoxyadenosine/deoxycytidine kinase: X998_0598.
* dCMP <=> dCDP. ATP + dCMP <=> ADP + dCDP (R01665, EC 2.7.4.25). Catalysed by CMP/dCMP kinase: X998_1485.
* 2'-Deoxy-5-hydroxymethylcytidine-5'-diphosphate => 2'-Deoxy-5-hydroxymethylcytidine-5'-triphosphate. 2'-Deoxy-5-hydroxymethylcytidine-5'-diphosphate + ATP <=> 2'-Deoxy-5-hydroxymethylcytidine-5'-triphosphate + ADP (R00139, EC 2.7.4.6). Catalysed by nucleoside-diphosphate kinase: X998_1476.
* Deoxycytidine => Deoxyuridine. Deoxycytidine + H2O <=> Deoxyuridine + Ammonia (R02485, EC 3.5.4.5). Catalysed by cytidine deaminase: cdd (X998_1593).
* Cytidine => CMP. GTP + Cytidine <=> GDP + CMP (R00517, EC 2.7.1.48). Catalysed by uridine kinase: X998_1634.
* Cytidine => CMP. dATP + Cytidine <=> dADP + CMP (R01548). Catalysed by uridine kinase: X998_1634.
* Cytidine => Uridine. Cytidine + H2O <=> Uridine + Ammonia (R01878, EC 3.5.4.5). Catalysed by cytidine deaminase: cdd.
* Cytidine => CMP. dGTP + Cytidine <=> dGDP + CMP (R02091). Catalysed by uridine kinase: X998_1634.
* Cytidine => CMP. dCTP + Cytidine <=> dCDP + CMP (R02371). Catalysed by uridine kinase: X998_1634.
* Cytidine => CMP. dUTP + Cytidine <=> dUDP + CMP (R02372). Catalysed by uridine kinase: X998_1634.
* CTP => dCTP. CTP + Formate <=> dCTP + CO2 + H2O (R11636, EC 1.1.98.6). Catalysed by ribonucleoside-triphosphate reductase (formate): X998_2599.
* 2',3'-Cyclic UMP => 3'-UMP. 2',3'-Cyclic UMP + H2O <=> 3'-UMP (R03538, EC 3.1.4.16). Catalysed by 2',3'-cyclic-nucleotide 2'-phosphodiesterase: X998_1291.
* 2',3'-Cyclic CMP => 3'-CMP. 2',3'-Cyclic CMP + H2O <=> 3'-CMP (R03929, EC 3.1.4.16). Catalysed by 2',3'-cyclic-nucleotide 2'-phosphodiesterase: X998_1291.

## Modules complete in this genome
* Pyrimidine ribonucleotide biosynthesis, UMP => UDP/UTP,CDP/CTP (M00052)
* Deoxyribonucleotide biosynthesis, ADP/GDP/CDP/UDP => dATP/dGTP/dCTP/dUTP (M00053)
* Pyrimidine deoxyribonucleotide biosynthesis, UDP => dTTP (M00938)
